AGORA2 Campylobacter jejuni subsp jejuni RB922: Nucleotide sugar metabolism
Organism: Campylobacter jejuni subsp jejuni RB922
5 reactions and 7 genes.

1. GTP:alpha-D-glucose-1-phosphate guanylyltransferase (AGPGT)
   D-Glucose 1-phosphate + GTP + H+ → GDP-glucose + Diphosphate  (cytosol)
   Genes: WP_002852502.1 or CJMHH2_RS06545

2. CDP-3,6-dideoxy-D-glucose 2-epimerase (DDOGE)
   CDP-3,6-dideoxy-D-glucose ⇌ CDP-3,6-dideoxy-D-mannose  (cytosol)
   Genes: CJMHH2_RS08480 or WP_002858400.1 or WP_019108826.1 or CJMHH2_RS01330

3. ADP:glucose-1-phosphate adenylyltransferase (G1PAT)
   ADP + D-Glucose 1-phosphate + H+ ⇌ ADP alpha-D-glucoside(2-) + phosphate  (cytosol)
   Genes: WP_002851486.1

4. Glucose-1-Phosphate Thymidylyltransferase (G1PTT), EC 2.7.7.24
   dTTP + D-Glucose 1-phosphate + H+ → dTDP-glucose(2-) + Diphosphate  (cytosol)
   MetaNetX MNXR69063

5. DTDPglucose 4, 6-Dehydratase (TDPGDH), EC 4.2.1.46
   dTDP-glucose(2-) → dTDP-4-dehydro-6-deoxy-alpha-D-glucose(2-) + H2O  (cytosol)
   MetaNetX MNXR5009